Pathway: Sulfur cycle - Halobacillus naozhouensis
KEGG pathway hnz01320
Organism: Halobacillus naozhouensis (Prokaryotes > Bacteria > Bacilli > Halobacillus)
Genes are placed on KEGG's reference pathway by orthology. The organism may not use every step.
Class: Pathway map

[Assimilatory sulfate reduction, sulfate => H2S (module M00176, complete in this genome)]
1. Sulfate => Adenylyl sulfate. ATP + Sulfate <=> Diphosphate + Adenylyl sulfate (R00529, EC 2.7.7.4). Catalysed by sulfate adenylyltransferase: sat (P9989_13585).
2. Adenylyl sulfate => 3'-Phosphoadenylyl sulfate. ATP + Adenylyl sulfate <=> ADP + 3'-Phosphoadenylyl sulfate (R00509, EC 2.7.1.25). Catalysed by adenylylsulfate kinase: cysC (P9989_03195), cysC (P9989_13580).
3. 3'-Phosphoadenylyl sulfate => Sulfite. Thioredoxin + 3'-Phosphoadenylyl sulfate <=> Thioredoxin disulfide + Sulfite + Adenosine 3',5'-bisphosphate (R02021, EC 1.8.4.8). Catalysed by phosphoadenosine phosphosulfate reductase: P9989_03185.
4. Sulfite => Hydrogen sulfide. Hydrogen sulfide + 3 NADP+ + 3 H2O <=> Sulfite + 3 NADPH + 3 H+ (R00858, EC 1.8.1.2). Catalysed by sulfite reductase (NADPH) flavoprotein alpha-component: P9989_13595; sulfite reductase (NADPH) hemoprotein beta-component: cysI (P9989_13590).

[Further reactions]
- Hydrogen sulfide => L-Cysteine. O-Acetyl-L-serine + Hydrogen sulfide <=> L-Cysteine + Acetate (R00897, EC 2.5.1.47). Catalysed by cysteine synthase: cysK (P9989_00595), cysK (P9989_19890).

[Modules complete in this genome]
- Cysteine biosynthesis, serine => cysteine (M00021)
- Assimilatory sulfate reduction, sulfate => H2S (M00176)
